One subsystem of Path2Models BMID000000141840, a genome-scale metabolic model of Thermofilum pendens (strain Hrk 5): 2 reactions and 3 genes.
The model assigns no subsystems; reactions are grouped by the KEGG pathway of their KEGG reaction, so a group may be only a fragment of its pathway. Arrows are two-way because the pipeline did not curate directions.

1. Acetyl-CoA:acetyl-CoA C-acetyltransferase, EC 2.3.1.16, 2.3.1.9
   CoA + acetoacetyl-CoA(4-) <-> 2 acetyl-CoA(4-)  (intracellular)
   Genes: TPEN_RS03960 [Tpen_0765]

2. 3-Indoleacetonitrile aminohydrolase, EC 3.5.5.1
   H(+) + indole-3-acetonitrile + 2 H2O <-> H(+) + NH4(+) + indole-3-acetate  (intracellular)
   Genes: MetaCyc_GHSG_1287_MONOMER or MetaCyc_GHSG_1501_MONOMER

Subsystem: Tryptophan metabolism